One subsystem of testcomputeFluxSplitsData (opencobra/cobratoolbox), a genome-scale metabolic model of Homo sapiens: 3 reactions and 1 gene.

1. 24R-Vitamin D-25-Hydroxylase (D3), EC 1.14.13.126
   Oxygen + H+ + NADPH + Calcidiol -> H2O + NADP+ + (24R)-24,25-Dihydroxycalciol  (mitochondrion)
   Genes: CYP24A1
   Evidence: PMID 11826280

2. HMR 2114, EC 1.14.99.9
   Cholesta-5,7-Dien-3Beta-Ol -> Calciol  (cytosol)

3. RE1303C, EC 1.11.1.7
   Oxygen + H+ + NADPH + Calciol -> H2O + Calcidiol + NADP+  (cytosol)
   Evidence: PMID 7937829

Subsystem: Vitamin D metabolism